One subsystem of AGORA 1.03 Bifidobacterium catenulatum DSM 16992, a genome-scale metabolic model of Bifidobacterium catenulatum DSM 16992: 3 reactions and 2 genes.

1. 1,4-dihydroxy-2-naphthoate octaprenyltransferase (EC 2.5.1.74)
   1,4-Dihydroxy-2-naphthoate + Phytyl diphosphate <=> CO2 + Demethylphylloquinone + H+ + Diphosphate  (cytosol)
   Genes: 566552.4.peg.1116

2. 1,4-dihydroxy-2-naphthoate octaprenyltransferase, EC 2.5.1.74
   1,4-Dihydroxy-2-naphthoate + H+ + all-trans-Octaprenyl diphosphate => 2-Demethylmenaquinol 8 + CO2 + Diphosphate  (cytosol)
   Genes: 566552.4.peg.1116

3. R04987
   2-Octaprenylphenol + H+ + NADPH + O2 => 2-Octaprenyl-6-hydroxyphenol + H2O + NADP+  (cytosol)
   Genes: 566552.4.peg.1745

Genes: 566552.4.peg.1116, 566552.4.peg.1745

Subsystem: Ubiquinone and other terpenoid-quinone biosynthesis